Pathway: Biotin metabolism - Bacillus cereus AH187
KEGG pathway bcr00780
Organism: Bacillus cereus AH187 (Prokaryotes > Bacteria > Bacilli > Bacillus)
The steps and any description are KEGG's general ones. This genome's genes are matched to them by orthology.
Only part of this genome's gene assignments is listed here.
Class: Metabolism > Metabolism of cofactors and vitamins

Biotin (vitamin H or vitamin B7) is the essential cofactor of biotin-dependent carboxylases, such as pyruvate carboxylase and acetyl-CoA carboxylase. Mammals cannot synthesize biotin, while in bacteria, fungi, and plants it is synthesized from pimelate thioester through different pathways. In E. coli and many organisms, pimelate thioester is derived from malonyl-ACP. The pathway starts with the methylation to malonyl-ACP methyl ester, followed by the fatty acid chain elongation cycle to form pimeloyl-ACP methyl ester, which is then demethylated to form pimeloyl-ACP. Pimeloyl-ACP is converted to biotin through the final four steps in the biotin bicyclic ring assembly, which are conserved among biotin-producing organisms. In B. subtilis, biotin is derived from pimeloyl-ACP formed by oxidative cleavage of long-chain acyl-ACPs. Some bacteria synthesize biotin from pimeloyl-CoA derived from pimelate. Biotin is covalently attached to biotin-dependent carboxylase by biotin protein ligase, also known as holocarboxylase synthase in mammals, to form an active holocarboxylase. After degradation of the biotinylated carboxylase into biocytin, it is further degraded by biotinidase to release free biotin, which is recycled in holocarboxylase synthesis. Biotin is catabolized by beta-oxidation of the valeric acid side chain or oxidation of sulfur in the heterocyclic ring.

## Pimeloyl-ACP biosynthesis, BioC-BioH pathway, malonyl-ACP => pimeloyl-ACP (module M00572, complete in this genome)
Step 1: Malonyl-[acyl-carrier protein] => Malonyl-[acp] methyl ester. S-Adenosyl-L-methionine + Malonyl-[acyl-carrier protein] <=> S-Adenosyl-L-homocysteine + Malonyl-[acp] methyl ester (R09543, EC 2.1.1.197). Catalysed by malonyl-CoA O-methyltransferase: BCAH187_A4249.
Step 2: Malonyl-[acp] methyl ester => 3-Ketoglutaryl-[acp] methyl ester. Malonyl-[acp] methyl ester + Malonyl-[acyl-carrier protein] <=> 3-Ketoglutaryl-[acp] methyl ester + CO2 + Acyl-carrier protein (R10115, EC 2.3.1.179). Catalysed by 3-oxoacyl-[acyl-carrier-protein] synthase II: fabF (BCAH187_A1333).
Step 3: 3-Ketoglutaryl-[acp] methyl ester => 3-Hydroxyglutaryl-[acp] methyl ester. 3-Ketoglutaryl-[acp] methyl ester + NADPH + H+ <=> 3-Hydroxyglutaryl-[acp] methyl ester + NADP+ (R10116, EC 1.1.1.100). Catalysed by 3-oxoacyl-[acyl-carrier protein] reductase: BCAH187_A0216, BCAH187_A3239, BCAH187_A3363, BCAH187_A3420, BCAH187_A3580, BCAH187_A3833, fabG (BCAH187_A3899), BCAH187_A4753.
Step 4: 3-Hydroxyglutaryl-[acp] methyl ester => Enoylglutaryl-[acp] methyl ester. 3-Hydroxyglutaryl-[acp] methyl ester <=> Enoylglutaryl-[acp] methyl ester + H2O (R10117, EC 4.2.1.59). Catalysed by 3-hydroxyacyl-[acyl-carrier-protein] dehydratase: BCAH187_A2949, fabZ (BCAH187_A5454).
Step 5: Enoylglutaryl-[acp] methyl ester => Glutaryl-[acp] methyl ester. Enoylglutaryl-[acp] methyl ester + NADPH + H+ <=> Glutaryl-[acp] methyl ester + NADP+ (R10118, EC 1.3.1.10). Catalysed by enoyl-[acyl-carrier protein] reductase I: fabI (BCAH187_A1377).
Step 6: Glutaryl-[acp] methyl ester => 3-Ketopimeloyl-[acp] methyl ester. Glutaryl-[acp] methyl ester + Malonyl-[acyl-carrier protein] <=> 3-Ketopimeloyl-[acp] methyl ester + CO2 + Acyl-carrier protein (R10119, EC 2.3.1.179). Catalysed by 3-oxoacyl-[acyl-carrier-protein] synthase II: fabF.
Step 7: 3-Ketopimeloyl-[acp] methyl ester => 3-Hydroxypimeloyl-[acp] methyl ester. 3-Ketopimeloyl-[acp] methyl ester + NADPH + H+ <=> 3-Hydroxypimeloyl-[acp] methyl ester + NADP+ (R10120, EC 1.1.1.100). Catalysed by 3-oxoacyl-[acyl-carrier protein] reductase: BCAH187_A0216, BCAH187_A3239, BCAH187_A3363, BCAH187_A3420, BCAH187_A3580, BCAH187_A3833, fabG, BCAH187_A4753.
Step 8: 3-Hydroxypimeloyl-[acp] methyl ester => Enoylpimeloyl-[acp] methyl ester. 3-Hydroxypimeloyl-[acp] methyl ester <=> Enoylpimeloyl-[acp] methyl ester + H2O (R10121, EC 4.2.1.59). Catalysed by 3-hydroxyacyl-[acyl-carrier-protein] dehydratase: BCAH187_A2949, fabZ.
Step 9: Enoylpimeloyl-[acp] methyl ester => Pimeloyl-[acyl-carrier protein] methyl ester. Enoylpimeloyl-[acp] methyl ester + NADPH + H+ <=> Pimeloyl-[acyl-carrier protein] methyl ester + NADP+ (R10122, EC 1.3.1.10). Catalysed by enoyl-[acyl-carrier protein] reductase I: fabI.
Step 10: Pimeloyl-[acyl-carrier protein] methyl ester => Pimeloyl-[acyl-carrier protein]. Pimeloyl-[acyl-carrier protein] methyl ester + H2O <=> Pimeloyl-[acyl-carrier protein] + Methanol (R09725, EC 3.1.1.85). Catalysed by pimeloyl-[acyl-carrier protein] methyl ester esterase: BCAH187_A4250.

## Biotin biosynthesis, pimeloyl-ACP/CoA => biotin (module M00123, complete in this genome)
Step 1: Pimeloyl-[acyl-carrier protein] => 8-Amino-7-oxononanoate. Pimeloyl-[acyl-carrier protein] + L-Alanine <=> 8-Amino-7-oxononanoate + Acyl-carrier protein + CO2 (R10124, EC 2.3.1.47). Catalysed by 8-amino-7-oxononanoate synthase: bioF (BCAH187_A4251).
Step 2: New starting compound: Pimeloyl-CoA => 8-Amino-7-oxononanoate. Pimeloyl-CoA + L-Alanine <=> 8-Amino-7-oxononanoate + CoA + CO2 (R03210, EC 2.3.1.47). Catalysed by 8-amino-7-oxononanoate synthase: bioF.
Step 3: 8-Amino-7-oxononanoate => 7,8-Diaminononanoate. S-Adenosyl-L-methionine + 8-Amino-7-oxononanoate <=> S-Adenosyl-4-methylthio-2-oxobutanoate + 7,8-Diaminononanoate (R03231, EC 2.6.1.62). Catalysed by adenosylmethionine---8-amino-7-oxononanoate aminotransferase: bioA (BCAH187_A4253).
Step 4: 7,8-Diaminononanoate => Dethiobiotin. ATP + 7,8-Diaminononanoate + CO2 <=> ADP + Orthophosphate + Dethiobiotin (R03182, EC 6.3.3.3). Catalysed by dethiobiotin synthetase: bioD (BCAH187_A4252).
Step 5: Dethiobiotin => Biotin. Dethiobiotin + Sulfur donor + 2 S-Adenosyl-L-methionine + 2 e- + 2 H+ <=> Biotin + 2 L-Methionine + 2 5'-Deoxyadenosine (R01078, EC 2.8.1.6). Catalysed by biotin synthase: bioB (BCAH187_A4248).

## Further reactions
* 8-Amino-7-(carboxyamino)nonanoate => Dethiobiotin. 8-Amino-7-(carboxyamino)nonanoate + ATP <=> Dethiobiotin + ADP + Orthophosphate (R12934, EC 6.3.3.3). Catalysed by dethiobiotin synthetase: bioD.
* Biotin => Biotinyl-5'-AMP. ATP + Biotin <=> Diphosphate + Biotinyl-5'-AMP (R01074, EC 6.3.4.15). Catalysed by BirA family transcriptional regulator, biotin operon repressor / biotin---[acetyl-CoA-carboxylase] ligase: birA (BCAH187_A1704).
* Biotinyl-5'-AMP => Holo-[carboxylase]. Biotinyl-5'-AMP + Apo-[carboxylase] <=> AMP + Holo-[carboxylase] (R05145, EC 6.3.4.15). Catalysed by BirA family transcriptional regulator, biotin operon repressor / biotin---[acetyl-CoA-carboxylase] ligase: birA.

## Modules complete in this genome
* Biotin biosynthesis, pimeloyl-ACP/CoA => biotin (M00123)
* Pimeloyl-ACP biosynthesis, BioC-BioH pathway, malonyl-ACP => pimeloyl-ACP (M00572)
